AGORA2 Escherichia coli P0304777 2, a genome-scale metabolic model of Escherichia coli P0304777 2: subsystems with one or two reactions

Carbon fixation pathways in prokaryotes
1. 3-Hydroxypropionyl-CoA hydro-lyase
   3-hydroxypropanoyl-CoA(4-) ⇌ Water + acryloyl-CoA(4-)  (cytosol)
   Genes: ECP03047772_RS22815 or ECP03047772_RS14215

Benzoate degradation
1. 3-oxoadipyl-CoA thiolase, EC 2.3.1.174
   Coenzyme A + 3-Oxoadipyl-CoA → Acetyl-CoA + Succinyl-CoA  (cytosol)

Aminobenzoate degradation
1. 4-Nitrophenyl phosphate phosphohydrolase, EC 3.1.3.1, 3.1.3.2, 3.1.3.41
   4-nitrophenyl phosphate(2-) + Water → proton + hydrogenphosphate + 4-Hydroxynitrobenzene, p-Nitrophenol  (cytosol)
   Genes: ECP03047772_RS04025
2. Acylamide aminohydrolase, EC 3.5.1.4
   Benzamide + Water → benzoate + Ammonium  (cytosol)
   Genes: ECP03047772_RS03350

Beta-alanine metabolism
1. Aminobutyraldehyde Dehydrogenase, EC 1.2.1.-, 1.2.1.19, 1.2.1.3
   4-Aminobutanal + Water + Nicotinamide adenine dinucleotide → 4-Aminobutanoate + 2 proton + Nicotinamide adenine dinucleotide - reduced  (cytosol)
   Genes: ECP03047772_RS09110
2. Aspartate 1-Decarboxylase, EC 4.1.1.11, 4.1.1.15
   L-aspartate + proton → beta-alanine + Carbon dioxide  (cytosol)
   Genes: 1116164.3.529.peg

Transport, extracellular
1. Benzamide diffusion extracellular to periplasm
   Benzamide [extracellular space] ⇌ Benzamide [periplasm]

Biosynthesis of siderophore group nonribosomal peptides
1. isochorismatase, EC 3.3.2.1
   Water + Isochorismate → 2,3-Dihydro-2,3-dihydroxybenzoate + Pyruvate  (cytosol)
   Genes: ECP03047772_RS04600
2. 2,3-dihydro-2,3-dihydroxybenzoate dehydrogenase, EC 1.3.1.28
   2,3-Dihydro-2,3-dihydroxybenzoate + Nicotinamide adenine dinucleotide ⇌ 2,3-Dihydroxybenzoate + proton + Nicotinamide adenine dinucleotide - reduced  (cytosol)
   Genes: ECP03047772_RS04605

Nucleotide sugar metabolism
1. Glucose-1-Phosphate Thymidylyltransferase, EC 2.7.7.24
   dTTP + D-Glucose 1-phosphate + proton → dTDP-glucose(2-) + Diphosphate  (cytosol)
   Genes: ECP03047772_RS03925 or ECP03047772_RS22535
2. DTDPglucose 4, 6-Dehydratase, EC 4.2.1.46
   dTDP-glucose(2-) → dTDP-4-dehydro-6-deoxy-alpha-D-glucose(2-) + Water  (cytosol)
   Genes: ECP03047772_RS22530

Heparan sulfate degradation
1. B-galactosidase (Lactulose)
   Water + Lactulose → D-Fructose + D-Galactose  (cytosol)
   Genes: 1116164.3.726_12.peg

tRNA Charging
1. glutamyl-tRNA reductase, EC 1.2.1.70
   L-Glutamyl-tRNA(Glu) + proton + Nicotinamide adenine dinucleotide phosphate - reduced → L-Glutamate 1-semialdehyde + Nicotinamide adenine dinucleotide phosphate + tRNA (Glu)  (cytosol)
   Genes: ECP03047772_RS07945
2. Glutamyl-tRNA synthetase, EC 6.1.1.17
   ATP + L-glutamate + tRNA (Glu) → AMP + L-Glutamyl-tRNA(Glu) + Diphosphate  (cytosol)
   Genes: ECP03047772_RS14450

Miscellaneous
1. Carboxylic Acid Dissociation, EC 4.2.1.1
   Carbon dioxide + Water ⇌ proton + Bicarbonate  (cytosol)
   Genes: ECP03047772_RS03825 or ECP03047772_RS02855

Squalene and cholesterol synthesis
1. Isopentenyl-Diphosphate D-Isomerase, EC 5.3.3.2
   Isopentenyl diphosphate ⇌ Dimethylallyl diphosphate  (cytosol)
   Genes: ECP03047772_RS17400

Oxidative phosphorylation
1. Inorganic Diphosphatase, EC 3.6.1.1
   Water + Diphosphate → proton + 2 hydrogenphosphate  (cytosol)
   Genes: ECP03047772_RS24915

Selenoamino acid metabolism
1. Selenophosphate Synthase, EC 2.7.9.3
   ATP + Water + Selenide → AMP + hydrogenphosphate + Selenophosphate  (cytosol)
   Genes: ECP03047772_RS10690

Naphthalene degradation
1. Acetyl-CoA:acetoacetyl-CoA transferase, alpha subunit (EC 2.8.3.8), EC 2.8.3.-
   Naphthyl-2-methyl-succinic acid + Succinyl-CoA ⇌ Naphthyl-2-methyl-succinyl-CoA + Succinate  (cytosol)
   Genes: (ECP03047772_RS10315 or ECP03047772_RS13640) and (ECP03047772_RS10315 or ECP03047772_RS13635)